GCA_040096145.1 (dienerlab/2026_strain_course): PWY-8427
Organism: an organism or community that the file does not name
44 reactions and 5 genes.

1. (3R)-3-Hydroxybutanoyl-[acyl-carrier-protein] hydro-lyase (rxn05329_c0), EC 4.2.1.59
   (R)-3-Hydroxybutanoyl-[acyl-carrier protein] -> H2O + But-2-enoyl-[acyl-carrier protein]  (cytosol)
   Genes: JBBMFH010000002_1_48 or JBBMFH010000023_1_52

2. 3-hydroxyacyl-[acyl-carrier-protein] dehydratase (n-C4:0) (rxn07981_c0), EC 4.2.1.59
   (R)-3-Hydroxyacyl-[acyl-carrier protein] <-> H2O + But-2-enoyl-[acyl-carrier protein]  (cytosol)
   Genes: JBBMFH010000002_1_48 or JBBMFH010000023_1_52

3. (3R)-3-Hydroxybutanoyl-[acyl-carrier-protein] hydro-lyase (rxn05330_c0), EC 4.2.1.59
   D-3-Hydroxyhexanoyl-[acp] <-> H2O + (2E)-Hexenoyl-[acp]  (cytosol)
   Genes: JBBMFH010000002_1_48 or JBBMFH010000013_1_19 or JBBMFH010000023_1_52

4. (3R)-3-Hydroxypalmitoyl-[acyl-carrier-protein] hydro-lyase (rxn05332_c0), EC 4.2.1.59
   R-3-hydroxypalmitoyl-acyl-carrierprotein- <-> H2O + (2E)-Hexadecenoyl-[acp]  (cytosol)
   Genes: JBBMFH010000002_1_48 or JBBMFH010000013_1_19 or JBBMFH010000023_1_52

5. (3R)-3-Hydroxybutanoyl-[acyl-carrier-protein] hydro-lyase (rxn05334_c0), EC 4.2.1.59
   (R)-3-Hydroxyoctanoyl-[acyl-carrier protein] -> H2O + (2E)-Octenoyl-[acp]  (cytosol)
   Genes: JBBMFH010000002_1_48 or JBBMFH010000013_1_19 or JBBMFH010000023_1_52

6. (3R)-3-Hydroxypalmitoyl-[acyl-carrier-protein] hydro-lyase (rxn05335_c0), EC 4.2.1.59
   HMA <-> H2O + (2E)-Tetradecenoyl-[acp]  (cytosol)
   Genes: JBBMFH010000002_1_48 or JBBMFH010000013_1_19 or JBBMFH010000023_1_52

7. (3R)-3-Hydroxypalmitoyl-[acyl-carrier-protein]:NADP+ oxidoreductase (rxn05336_c0), EC 1.1.1.100
   NADP + R-3-hydroxypalmitoyl-acyl-carrierprotein- <-> H+ + NADPH + 3-oxohexadecanoyl-acp  (cytosol)
   Genes: JBBMFH010000002_1_159 or JBBMFH010000013_1_19 or JBBMFH010000014_1_55

8. (3R)-3-Hydroxyhexanoyl-[acyl-carrier-protein]:NADP+ oxidoreductase (rxn05337_c0), EC 1.1.1.100
   NADP + D-3-Hydroxyhexanoyl-[acp] <-> H+ + NADPH + 3-Oxohexanoyl-[acp]  (cytosol)
   Genes: JBBMFH010000002_1_159 or JBBMFH010000013_1_19 or JBBMFH010000014_1_55

9. (3R)-3-Hydroxydecanoyl-[acyl-carrier-protein]:NADP+ oxidoreductase (rxn05338_c0), EC 1.1.1.100
   H+ + NADPH + 3-oxodecanoyl-acp -> NADP + (R)-3-Hydroxydecanoyl-[acyl-carrier protein]  (cytosol)
   Genes: JBBMFH010000002_1_159 or JBBMFH010000013_1_19 or JBBMFH010000014_1_55

10. (3R)-3-Hydroxybutanoyl-[acyl-carrier-protein] hydro-lyase (rxn05333_c0), EC 4.2.1.59
   (R)-3-Hydroxydecanoyl-[acyl-carrier protein] <-> H2O + (2E)-Decenoyl-[acp]  (cytosol)
   Genes: JBBMFH010000002_1_48 or JBBMFH010000013_1_19 or JBBMFH010000023_1_52

11. (3R)-3-Hydroxybutanoyl-[acyl-carrier protein]:NADP+ oxidoreductase (rxn05339_c0), EC 1.1.1.100
   NADP + (R)-3-Hydroxybutanoyl-[acyl-carrier protein] <-> H+ + NADPH + Acetoacetyl-ACP  (cytosol)
   Genes: JBBMFH010000002_1_159 or JBBMFH010000013_1_19 or JBBMFH010000014_1_55

12. (3R)-3-Hydroxydodecanoyl-[acyl-carrier-protein]:NADP+ oxidoreductase (rxn05340_c0), EC 1.1.1.100
   NADP + D-3-Hydroxydodecanoyl-[acp] <-> H+ + NADPH + 3-oxododecanoyl-acp  (cytosol)
   Genes: JBBMFH010000002_1_159 or JBBMFH010000013_1_19 or JBBMFH010000014_1_55

13. (3R)-3-Hydroxyoctanoyl-[acyl-carrier-protein]:NADP+ oxidoreductase (rxn05341_c0), EC 1.1.1.100
   NADP + (R)-3-Hydroxyoctanoyl-[acyl-carrier protein] <-> H+ + NADPH + 3-oxooctanoyl-acp  (cytosol)
   Genes: JBBMFH010000002_1_159 or JBBMFH010000013_1_19 or JBBMFH010000014_1_55

14. (3R)-3-Hydroxytetradecanoyl-[acyl-carrier-protein]:NADP+ oxidoreductase (rxn05342_c0), EC 1.1.1.100
   NADP + HMA <-> H+ + NADPH + 3-oxotetradecanoyl-acp  (cytosol)
   Genes: JBBMFH010000002_1_159 or JBBMFH010000013_1_19 or JBBMFH010000014_1_55

15. 4-methyl-3-oxo-hexanoyl-ACP:NADP+ oxidoreductase (rxn05360_c0), EC 1.1.1.100
   H+ + NADPH + 4-methyl-3-oxo-hexanoyl-ACP <-> NADP + 4-methyl-3-hydroxy-hexanoyl-ACP  (cytosol)
   Genes: JBBMFH010000002_1_159 or JBBMFH010000014_1_55

16. 6-methyl-3-oxo-octanoyl-ACP:NADP+ oxidoreductase (rxn05364_c0), EC 1.1.1.100
   H+ + NADPH + 6-methyl-3-oxo-octanoyl-ACP <-> NADP + 6-methyl-3-hydroxy-octanoyl-ACP  (cytosol)
   Genes: JBBMFH010000002_1_159 or JBBMFH010000014_1_55

17. 8-methyl-3-oxo-decanoyl-ACP:NADP+ oxidoreductase (rxn05368_c0), EC 1.1.1.100
   H+ + NADPH + 8-methyl-3-oxo-decanoyl-ACP <-> NADP + 8-methyl-3-hydroxy-decanoyl-ACP  (cytosol)
   Genes: JBBMFH010000002_1_159 or JBBMFH010000014_1_55

18. 10-methyl-3-oxo-dodecanoyl-ACP:NADP+ oxidoreductase (rxn05372_c0), EC 1.1.1.100
   H+ + NADPH + 10-methyl-3-oxo-dodecanoyl-ACP <-> NADP + 10-methyl-3-hydroxy-dodecanoyl-ACP  (cytosol)
   Genes: JBBMFH010000002_1_159 or JBBMFH010000014_1_55

19. 12-methyl-3-oxo-tetra-decanoyl-ACP:NADP+ oxidoreductase (rxn05376_c0), EC 1.1.1.100
   H+ + NADPH + 12-methyl-3-oxo-tetra-decanoyl-ACP <-> NADP + 12-methyl-3-hydroxy-tetra-decanoyl-ACP  (cytosol)
   Genes: JBBMFH010000002_1_159 or JBBMFH010000014_1_55

20. 14-methyl-3-oxo-hexa-decanoyl-ACP:NADP+ oxidoreductase (rxn05380_c0), EC 1.1.1.100
   H+ + NADPH + 14-methyl-3-oxo-hexa-decanoyl-ACP <-> NADP + 14-methyl-3-hydroxy-hexa-decanoyl-ACP  (cytosol)
   Genes: JBBMFH010000002_1_159 or JBBMFH010000014_1_55

21. 5-methyl-3-oxo-hexanoyl-ACP:NADP+ oxidoreductase (rxn05385_c0), EC 1.1.1.100
   H+ + NADPH + 5-methyl-3-oxo-hexanoyl-ACP <-> NADP + 5-methyl-3-hydroxy-hexanoyl-ACP  (cytosol)
   Genes: JBBMFH010000002_1_159 or JBBMFH010000014_1_55

22. 7-methyl-3-oxo-octanoyl-ACP:NADP+ oxidoreductase (rxn05389_c0), EC 1.1.1.100
   H+ + NADPH + 7-methyl-3-oxo-octanoyl-ACP <-> NADP + 7-methyl-3-hydroxy-octanoyl-ACP  (cytosol)
   Genes: JBBMFH010000002_1_159 or JBBMFH010000014_1_55

23. 9-methyl-3-oxo-decanoyl-ACP:NADP+ oxidoreductase (rxn05393_c0), EC 1.1.1.100
   H+ + NADPH + 9-methyl-3-oxo-decanoyl-ACP <-> NADP + 9-methyl-3-hydroxy-decanoyl-ACP  (cytosol)
   Genes: JBBMFH010000002_1_159 or JBBMFH010000014_1_55

24. 11-methyl-3-oxo-dodecanoyl-ACP:NADP+ oxidoreductase (rxn05397_c0), EC 1.1.1.100
   H+ + NADPH + 11-methyl-3-oxo-dodecanoyl-ACP <-> NADP + 11-methyl-3-hydroxy-dodecanoyl-ACP  (cytosol)
   Genes: JBBMFH010000002_1_159 or JBBMFH010000014_1_55

25. 13-methyl-3-oxo-tetra-decanoyl-ACP:NADP+ oxidoreductase (rxn05401_c0), EC 1.1.1.100
   H+ + NADPH + 13-methyl-3-oxo-tetra-decanoyl-ACP <-> NADP + 13-methyl-3-hydroxy-tetra-decanoyl-ACP  (cytosol)
   Genes: JBBMFH010000002_1_159 or JBBMFH010000014_1_55

26. 15-methyl-3-oxo-hexa-decanoyl-ACP:NADP+ oxidoreductase (rxn05405_c0), EC 1.1.1.100
   H+ + NADPH + 15-methyl-3-oxo-hexa-decanoyl-ACP <-> NADP + 15-methyl-3-hydroxy-hexa-decanoyl-ACP  (cytosol)
   Genes: JBBMFH010000002_1_159 or JBBMFH010000014_1_55

27. 4-methyl-3-oxo-pentanoyl-ACP:NADP+ oxidoreductase (rxn05410_c0), EC 1.1.1.100
   H+ + NADPH + 4-methyl-3-oxo-pentanoyl-ACP <-> NADP + 4-methyl-3-hydroxy-pentanoyl-ACP  (cytosol)
   Genes: JBBMFH010000002_1_159 or JBBMFH010000014_1_55

28. 6-methyl-3-oxo-heptanoyl-ACP:NADP+ oxidoreductase (rxn05414_c0), EC 1.1.1.100
   H+ + NADPH + 6-methyl-3-oxo-heptanoyl-ACP <-> NADP + 6-methyl-3-hydroxy-heptanoyl-ACP  (cytosol)
   Genes: JBBMFH010000002_1_159 or JBBMFH010000014_1_55

29. 8-methyl-3-oxo-nonanoyl-ACP:NADP+ oxidoreductase (rxn05418_c0), EC 1.1.1.100
   H+ + NADPH + 8-methyl-3-oxo-nonanoyl-ACP <-> NADP + 8-methyl-3-hydroxy-nonanoyl-ACP  (cytosol)
   Genes: JBBMFH010000002_1_159 or JBBMFH010000014_1_55

30. 10-methyl-3-oxo-undecanoyl-ACP:NADP+ oxidoreductase (rxn05422_c0), EC 1.1.1.100
   H+ + NADPH + 10-methyl-3-oxo-undecanoyl-ACP <-> NADP + 10-methyl-3-hydroxy-undecanoyl-ACP  (cytosol)
   Genes: JBBMFH010000002_1_159 or JBBMFH010000014_1_55

31. 12-methyl-3-oxo-tridecanoyl-ACP:NADP+ oxidoreductase (rxn05426_c0), EC 1.1.1.100
   H+ + NADPH + 12-methyl-3-oxo-tridecanoyl-ACP <-> NADP + 12-methyl-3-hydroxy-tridecanoyl-ACP  (cytosol)
   Genes: JBBMFH010000002_1_159 or JBBMFH010000014_1_55

32. 14-methyl-3-oxo-pentadecanoyl-ACP:NADP+ oxidoreductase (rxn05430_c0), EC 1.1.1.100
   H+ + NADPH + 14-methyl-3-oxo-pentadecanoyl-ACP <-> NADP + 14-methyl-3-hydroxy-pentadecanoyl-ACP  (cytosol)
   Genes: JBBMFH010000002_1_159 or JBBMFH010000014_1_55

33. 3-Hydroxyoctodecanoyl-ACP:NADP+ oxidoreductase (rxn05461_c0), EC 1.1.1.100
   H+ + NADPH + 3-Oxooctodecanoyl-ACP <-> NADP + 3-Hydroxyoctodecanoyl-ACP  (cytosol)
   Genes: JBBMFH010000002_1_159 or JBBMFH010000014_1_55

34. (3R)-3-Hydroxypalmitoyl-[acyl-carrier protein] hydro-lyase (rxn06698_c0), EC 4.2.1.59
   R-3-hydroxypalmitoyl-acyl-carrierprotein- <-> H2O + 2-Hexadecenoyl-[acyl-carrier protein]  (cytosol)
   Genes: JBBMFH010000002_1_48 or JBBMFH010000023_1_52

35. 3-oxoacyl-[acyl-carrier-protein] reductase (n-C12:1) (rxn07987_c0), EC 1.1.1.100
   H+ + NADPH + 3-oxo-cis-dodec-5-enoyl-[acyl-carrier protein] <-> NADP + (R)-3-hydroxy-cis-dodec-5-enoyl-[acyl-carrier protein]  (cytosol)
   Genes: JBBMFH010000002_1_159 or JBBMFH010000014_1_55

36. 3-hydroxyacyl-[acyl-carrier-protein] dehydratase (n-C12:1) (rxn07976_c0), EC 4.2.1.59
   (R)-3-hydroxy-cis-dodec-5-enoyl-[acyl-carrier protein] -> H2O + trans-3-cis-5-dodecenoyl-[acyl-carrier protein]  (cytosol)
   Genes: JBBMFH010000002_1_48 or JBBMFH010000023_1_52

37. 3-oxoacyl-[acyl-carrier-protein] reductase (n-C14:1) (rxn07989_c0), EC 1.1.1.100
   H+ + NADPH + 3-oxo-cis-myristol-7-eoyl-[acyl-carrier protein] <-> NADP + (R)-3-hydroxy-cis-myristol-7-eoyl-[acyl-carrier protein]  (cytosol)
   Genes: JBBMFH010000002_1_159 or JBBMFH010000014_1_55

38. 3-hydroxyacyl-[acyl-carrier-protein] dehydratase (n-C14:1) (rxn07977_c0), EC 4.2.1.59
   (R)-3-hydroxy-cis-myristol-7-eoyl-[acyl-carrier protein] -> H2O + trans-3-cis-7-myristoleoyl-[acyl-carrier protein]  (cytosol)
   Genes: JBBMFH010000002_1_48 or JBBMFH010000023_1_52

39. 3-oxoacyl-[acyl-carrier-protein] reductase (n-C16:1) (rxn07991_c0), EC 1.1.1.100
   H+ + NADPH + 3-oxo-cis-palm-9-eoyl-[acyl-carrier protein] <-> NADP + (R)-3-hydroxy-cis-palm-9-eoyl-[acyl-carrier protein]  (cytosol)
   Genes: JBBMFH010000002_1_159 or JBBMFH010000014_1_55

40. 3-hydroxyacyl-[acyl-carrier-protein] dehydratase (n-C16:1) (rxn07978_c0), EC 4.2.1.59
   (R)-3-hydroxy-cis-palm-9-eoyl-[acyl-carrier protein] -> H2O + trans-3-cis-9-palmitoleoyl-[acyl-carrier protein]  (cytosol)
   Genes: JBBMFH010000002_1_48 or JBBMFH010000023_1_52

41. 3-oxoacyl-[acyl-carrier-protein] reductase (n-C18:0) (rxn07992_c0), EC 1.1.1.100
   H+ + NADPH + 3-Oxooctadecanoyl-[acyl-carrier protein] <-> NADP + R-3-Hydroxyoctadecanoyl-acyl-carrierprotein-  (cytosol)
   Genes: JBBMFH010000002_1_159 or JBBMFH010000014_1_55

42. 3-hydroxyacyl-[acyl-carrier-protein] dehydratase (n-C18:0) (rxn07979_c0), EC 4.2.1.59
   R-3-Hydroxyoctadecanoyl-acyl-carrierprotein- -> H2O + trans-octadec-2-enoyl-[acyl-carrier protein]  (cytosol)
   Genes: JBBMFH010000002_1_48 or JBBMFH010000023_1_52

43. 3-oxoacyl-[acyl-carrier-protein] reductase (n-C18:1) (rxn07993_c0), EC 1.1.1.100
   H+ + NADPH + 3-oxo-cis-vacc-11-enoyl-[acyl-carrier protein] <-> NADP + (R)-3-hydroxy-cis-vacc-11-enoyl-[acyl-carrier protein]  (cytosol)
   Genes: JBBMFH010000002_1_159 or JBBMFH010000014_1_55

44. 3-hydroxyacyl-[acyl-carrier-protein] dehydratase (n-C18:1) (rxn07980_c0), EC 4.2.1.59
   (R)-3-hydroxy-cis-vacc-11-enoyl-[acyl-carrier protein] -> H2O + trans-3-cis-11-vacceoyl-[acyl-carrier protein]  (cytosol)
   Genes: JBBMFH010000002_1_48 or JBBMFH010000023_1_52

Genes: JBBMFH010000002_1_48, JBBMFH010000023_1_52, JBBMFH010000013_1_19, JBBMFH010000002_1_159, JBBMFH010000014_1_55